Cardiolipin Biosynthesis CL(18:2(9Z,12Z)/22:6(4Z,7Z,10Z,13Z,16Z,19Z)/16:1(9Z)/18:4(6Z,9Z,12Z,15Z)) (SMP0342721, PW348459)

Organism: Mus musculus
Category: Metabolite Pathway / Metabolic
Propagated by homology from PW257526

Summary
Cardiolipin (CL) is an important component of the inner mitochondrial membrane where it constitutes about 20% of the total lipid composition. It is essential for the optimal function of numerous enzymes that are involved in mitochondrial energy metabolism (Wikipedia). Cardiolipin biosynthesis occurs mainly in the mitochondria, but there also exists an alternative synthesis route for CDP-diacylglycerol that takes place in the endoplasmic reticulum. This second route may supplement this pathway. All membrane-localized enzymes are coloured dark green in the image. First, dihydroxyacetone phosphate (or glycerone phosphate) from glycolysis is used by the cytosolic enzyme glycerol-3-phosphate dehydrogenase [NAD(+)] to synthesize sn-glycerol 3-phosphate. Second, the mitochondrial outer membrane enzyme glycerol-3-phosphate acyltransferase esterifies an acyl-group to the sn-1 position of sn-glycerol 3-phosphate to form 1-acyl-sn-glycerol 3-phosphate (lysophosphatidic acid or LPA). Third, the enzyme 1-acyl-sn-glycerol-3-phosphate acyltransferase converts LPA into phosphatidic acid (PA or 1,2-diacyl-sn-glycerol 3-phosphate) by esterifying an acyl-group to the sn-2 position of the glycerol backbone. PA is then transferred to the inner mitochondrial membrane to continue cardiolipin synthesis. Fourth, magnesium-dependent phosphatidate cytidylyltransferase catalyzes the conversion of PA into CDP-diacylglycerol. Fifth, CDP-diacylglycerol--glycerol-3-phosphate 3-phosphatidyltransferase synthesizes phosphatidylglycerophosphate (PGP). Sixth, phosphatidylglycerophosphatase and protein-tyrosine phosphatase dephosphorylates PGP to form phosphatidylglycerol (PG). Last, cardiolipin synthase catalyzes the synthesis of cardiolipin by transferring a phosphatidyl group from a second CDP-diacylglycerol to PG. It requires a divalent metal cation cofactor.

Reactions among these elements
1. Dihydroxyacetone phosphate + NADH => Glycerol 3-phosphate + NAD; catalyst: Glycerol-3-phosphate dehydrogenase [NAD(+)], cytoplasmic (Gpd1)
2. Linoleoyl-CoA + Glycerol 3-phosphate => Coenzyme A + LysoPA(18:2(9Z,12Z)/0:0); catalyst: Glycerol-3-phosphate acyltransferase (Gpam), glycerol-3-phosphate acyltransferase
3. LysoPA(18:2(9Z,12Z)/0:0) + Docosahexaenoyl-CoA => PA(18:2(9Z,12Z)/22:6(4Z,7Z,10Z,13Z,16Z,19Z)) + Coenzyme A; catalyst: 1-Acyl-sn-glycerol-3-phosphate acyltransferase epsilon (Agpat5)
4. Cytidine triphosphate + PA(18:2(9Z,12Z)/22:6(4Z,7Z,10Z,13Z,16Z,19Z)) => Pyrophosphate + CDP-DG(18:2(9Z,12Z)/22:6(4Z,7Z,10Z,13Z,16Z,19Z)); catalyst: Phosphatidate cytidylyltransferase 2 (Cds2)
5. CDP-DG(18:2(9Z,12Z)/22:6(4Z,7Z,10Z,13Z,16Z,19Z)) + Glycerol 3-phosphate => PGP(18:2(9Z,12Z)/22:6(4Z,7Z,10Z,13Z,16Z,19Z)) + Cytidine monophosphate; catalyst: CDP-diacylglycerol--glycerol-3-phosphate 3-phosphatidyltransferase, mitochondrial (Pgs1)

Proteins
Glycerol-3-phosphate dehydrogenase [NAD(+)], cytoplasmic (Gpd1, P13707); Glycerol-3-phosphate dehydrogenase [NAD(+)], cytoplasmic (Gpd1, Q5DTS5); 1-Acyl-sn-glycerol-3-phosphate acyltransferase epsilon (Agpat5, Q9D1E8); 1-acyl-sn-glycerol-3-phosphate acyltransferase epsilon (Agpat5, Q8CGN6); Phosphatidate cytidylyltransferase 2 (Cds2, Q99L43); Phosphatidate cytidylyltransferase 2 (Cds2, Q6NSU1); CDP-diacylglycerol--glycerol-3-phosphate 3-phosphatidyltransferase, mitochondrial (Pgs1, Q8BHF7); CDP-diacylglycerol--glycerol-3-phosphate 3-phosphatidyltransferase, mitochondrial (Pgs1, Q8R4R7); Phosphatidylglycerophosphatase and protein-tyrosine phosphatase 1 (Ptpmt1, Q66GT5); Phosphatidylglycerophosphatase and protein-tyrosine phosphatase 1 (Ptpmt1, Q9D622); Glycerol-3-phosphate acyltransferase; Cardiolipin synthase

Genes in the diagram
Gpam, Crls1

Metabolites
CDP-DG(18:2(9Z,12Z)/22:6(4Z,7Z,10Z,13Z,16Z,19Z)); Coenzyme A; Cytidine monophosphate; Cytidine triphosphate; Dihydroxyacetone phosphate; Docosahexaenoyl-CoA; Glycerol 3-phosphate; Hydrogen Ion; Linoleoyl-CoA; LysoPA(18:2(9Z,12Z)/0:0); NAD; NADH; PA(18:2(9Z,12Z)/22:6(4Z,7Z,10Z,13Z,16Z,19Z)); PG(16:0/16:0); PGP(18:2(9Z,12Z)/22:6(4Z,7Z,10Z,13Z,16Z,19Z)); Phosphate; Pyrophosphate; Water

References
PMID 3027100, PMID 3755721, PMID 3015943, PMID 1721057, PMID 16682971, PMID 16141072